Benzoate degradation in Acinetobacter calcoaceticus ANC 3811
Subsystem of AGORA2 Acinetobacter calcoaceticus ANC 3811, a genome-scale metabolic model of Acinetobacter calcoaceticus ANC 3811, version 2.01. It holds 14 reactions and 23 genes.

1. 2-Oxo-2,5-dihydrofuran-5-acetate delta3-delat2-isomerase, EC 5.3.3.4
   Muconolactone <=> 5-Oxo-4,5-dihydrofuran-2-acetate  (cytosol)
   Genes: F935_RS05520

2. 3-oxoadipate enol-lactone hydrolase, EC 3.1.1.24
   5-Oxo-4,5-dihydrofuran-2-acetate + Water => 3-Oxoadipate + proton  (cytosol)
   Genes: F935_RS05675 or F935_RS05495 or F935_RS05340

3. protocatechuate 3,4-dioxygenase, EC 1.13.11.3
   Protocatechuate + O2 => 3-Carboxy-cis,cis-muconate + 2 proton  (cytosol)
   Genes: F935_RS05360 or F935_RS05355

4. 2-Carboxy-2,5-dihydro-5-oxofuran-2-acetate lyase (decyclizing), EC 5.5.1.2
   2-Carboxy-2,5-dihydro-5-oxofuran-2-acetate <=> 3-Carboxy-cis,cis-muconate + proton  (cytosol)
   Genes: F935_RS05335 or WP_016137961.1

5. 3-oxoadipyl-CoA thiolase, EC 2.3.1.174
   Coenzyme A + 3-Oxoadipyl-CoA => Acetyl-CoA + Succinyl-CoA  (cytosol)

6. benzoate 1,2-dioxygenase, EC 1.14.12.10
   benzoate + proton + Nicotinamide adenine dinucleotide - reduced + O2 => cis-1,2-dihydroxycyclohexa-3,5-diene-1-carboxylate + Nicotinamide adenine dinucleotide  (cytosol)
   Genes: (F935_RS06350 or F935_RS09635) or (F935_RS05470 or F935_RS09630 or F935_RS06345)

7. 1,2-dihydrodihydroxybenzoate dehydrogenase, EC 1.3.1.25
   cis-1,2-dihydroxycyclohexa-3,5-diene-1-carboxylate + Nicotinamide adenine dinucleotide => Catechol + Carbon dioxide + proton + Nicotinamide adenine dinucleotide - reduced  (cytosol)
   Genes: F935_RS09645 or (F935_RS06280 or WP_013197939.1)

8. catechol 1,2-dioxygenase, EC 1.13.11.1
   Catechol + O2 => cis,cis-Muconate + proton  (cytosol)
   Genes: (WP_016137995.1 or F935_RS05515) or (WP_016137995.1 or F935_RS05515)

9. muconate cycloisomerase, EC 5.5.1.1
   cis,cis-Muconate + proton <=> mucolactone  (cytosol)
   Genes: F935_RS05525

10. Benzoate 1,2-dioxygenase, NADP, EC 1.14.12.10
   benzoate + proton + Nicotinamide adenine dinucleotide phosphate - reduced + O2 => cis-1,2-dihydroxycyclohexa-3,5-diene-1-carboxylate + Nicotinamide adenine dinucleotide phosphate  (cytosol)
   Genes: (F935_RS06350 or F935_RS09635) or (F935_RS06345 or F935_RS09630 or F935_RS05470)

11. 4-carboxymuconolactone decarboxylase, EC 4.1.1.44
   2-Carboxy-2,5-dihydro-5-oxofuran-2-acetate + proton => 5-Oxo-4,5-dihydrofuran-2-acetate + Carbon dioxide  (cytosol)
   Genes: (F935_RS02795 or F935_RS05350 or WP_005306044.1) or WP_016137490.1

12. catechol:oxygen 1,2-oxidoreductase
   3-Chlorocatechol + O2 <=> 2-Chloro-cis,cis-muconate + 2 proton  (cytosol)
   Genes: F935_RS05515 or WP_016137995.1

13. catechol:oxygen 1,2-oxidoreductase
   O2 + 3,4,6-Trichlorocatechol <=> 2 proton + 2,3,5-Trichloro-cis,cis-muconate  (cytosol)
   Genes: WP_016137995.1 or F935_RS05515

14. catechol 1,2-dioxygenase
   4-Chlorocatechol + O2 <=> 3-Chloro-cis,cis-muconate + 2 proton  (cytosol)
   Genes: WP_016137995.1 or F935_RS05515

Genes: F935_RS05520, F935_RS05360, F935_RS05355, F935_RS06350, F935_RS09635, F935_RS05470, F935_RS09630, F935_RS06345, F935_RS09645, F935_RS06280, WP_013197939.1, WP_016137995.1, F935_RS05515, F935_RS02795, F935_RS05350, WP_005306044.1, WP_016137490.1, F935_RS05525, F935_RS05675, F935_RS05495, F935_RS05340, F935_RS05335, WP_016137961.1